A KEGG organism pathway
Organism: Klebsiella pneumoniae 34618 (Prokaryotes > Bacteria > Enterobacteria > Klebsiella) (part 1 of 11)
Genes are placed on KEGG's reference pathway by orthology. The organism may not use every step.

Reaction sequence 1
Step 1: Acetyl-[acyl-carrier protein] + Malonyl-[acyl-carrier protein] <=> Acetoacetyl-[acp]. Acetyl-[acyl-carrier protein] + Malonyl-[acyl-carrier protein] <=> Acetoacetyl-[acp] + CO2 + Acyl-carrier protein (R04355, EC 2.3.1.179, 2.3.1.41). Catalysed by 3-oxoacyl-[acyl-carrier-protein] synthase I: LI86_07500; 3-oxoacyl-[acyl-carrier-protein] synthase II: LI86_12565, LI86_16605.
Step 2: Acetoacetyl-[acp] <=> (3R)-3-Hydroxybutanoyl-[acyl-carrier protein]. (3R)-3-Hydroxybutanoyl-[acyl-carrier protein] + NADP+ <=> Acetoacetyl-[acp] + NADPH + H+ (R04533, EC 1.1.1.100). Catalysed by 3-oxoacyl-[acyl-carrier protein] reductase: LI86_13010, fabG (LI86_16615), LI86_19005, LI86_21360.
Step 3: (3R)-3-Hydroxybutanoyl-[acyl-carrier protein] <=> But-2-enoyl-[acyl-carrier protein]. (3R)-3-Hydroxybutanoyl-[acyl-carrier protein] <=> But-2-enoyl-[acyl-carrier protein] + H2O (R04428, EC 4.2.1.59). Catalysed by 3-hydroxyacyl-[acyl-carrier protein] dehydratase / trans-2-decenoyl-[acyl-carrier protein] isomerase: LI86_17135; 3-hydroxyacyl-[acyl-carrier-protein] dehydratase: LI86_21720.
Step 4: But-2-enoyl-[acyl-carrier protein] <=> Butyryl-[acp]. Butyryl-[acp] + NAD+ <=> But-2-enoyl-[acyl-carrier protein] + NADH + H+ (R04429, EC 1.3.1.9). Catalysed by enoyl-[acyl-carrier protein] reductase I: LI86_15540. Alternatively: Butyryl-[acp] + NADP+ <=> But-2-enoyl-[acyl-carrier protein] + NADPH + H+ (R04430, EC 1.3.1.10). Catalysed by enoyl-[acyl-carrier protein] reductase I: LI86_15540.
Step 5: Butyryl-[acp] + Malonyl-[acyl-carrier protein] <=> 3-Oxohexanoyl-[acp]. Butyryl-[acp] + Malonyl-[acyl-carrier protein] <=> 3-Oxohexanoyl-[acp] + CO2 + Acyl-carrier protein (R04952, EC 2.3.1.179, 2.3.1.41). Catalysed by 3-oxoacyl-[acyl-carrier-protein] synthase I: LI86_07500; 3-oxoacyl-[acyl-carrier-protein] synthase II: LI86_12565, LI86_16605.
Step 6: 3-Oxohexanoyl-[acp] <=> (3R)-3-Hydroxyhexanoyl-[acyl-carrier protein]. (3R)-3-Hydroxyhexanoyl-[acyl-carrier protein] + NADP+ <=> 3-Oxohexanoyl-[acp] + NADPH + H+ (R04953, EC 1.1.1.100). Catalysed by 3-oxoacyl-[acyl-carrier protein] reductase: LI86_13010, fabG, LI86_19005, LI86_21360.
Step 7: (3R)-3-Hydroxyhexanoyl-[acyl-carrier protein] <=> trans-Hex-2-enoyl-[acp]. (3R)-3-Hydroxyhexanoyl-[acyl-carrier protein] <=> trans-Hex-2-enoyl-[acp] + H2O (R04954, EC 4.2.1.59). Catalysed by 3-hydroxyacyl-[acyl-carrier protein] dehydratase / trans-2-decenoyl-[acyl-carrier protein] isomerase: LI86_17135; 3-hydroxyacyl-[acyl-carrier-protein] dehydratase: LI86_21720.
Step 8: trans-Hex-2-enoyl-[acp] <=> Hexanoyl-[acp]. Hexanoyl-[acp] + NAD+ <=> trans-Hex-2-enoyl-[acp] + NADH + H+ (R04955, EC 1.3.1.9). Catalysed by enoyl-[acyl-carrier protein] reductase I: LI86_15540. Alternatively: Hexanoyl-[acp] + NADP+ <=> trans-Hex-2-enoyl-[acp] + NADPH + H+ (R04956, EC 1.3.1.10). Catalysed by enoyl-[acyl-carrier protein] reductase I: LI86_15540.
Step 9: Hexanoyl-[acp] + Malonyl-[acyl-carrier protein] <=> 3-Oxooctanoyl-[acp]. Hexanoyl-[acp] + Malonyl-[acyl-carrier protein] <=> 3-Oxooctanoyl-[acp] + CO2 + Acyl-carrier protein (R04957, EC 2.3.1.179, 2.3.1.41). Catalysed by 3-oxoacyl-[acyl-carrier-protein] synthase I: LI86_07500; 3-oxoacyl-[acyl-carrier-protein] synthase II: LI86_12565, LI86_16605.
Step 10: 3-Oxooctanoyl-[acp] <=> (3R)-3-Hydroxyoctanoyl-[acyl-carrier protein]. (3R)-3-Hydroxyoctanoyl-[acyl-carrier protein] + NADP+ <=> 3-Oxooctanoyl-[acp] + NADPH + H+ (R04536, EC 1.1.1.100). Catalysed by 3-oxoacyl-[acyl-carrier protein] reductase: LI86_13010, fabG, LI86_19005, LI86_21360.
Step 11: (3R)-3-Hydroxyoctanoyl-[acyl-carrier protein] <=> trans-Oct-2-enoyl-[acp]. (3R)-3-Hydroxyoctanoyl-[acyl-carrier protein] <=> trans-Oct-2-enoyl-[acp] + H2O (R04537, EC 4.2.1.59). Catalysed by 3-hydroxyacyl-[acyl-carrier protein] dehydratase / trans-2-decenoyl-[acyl-carrier protein] isomerase: LI86_17135; 3-hydroxyacyl-[acyl-carrier-protein] dehydratase: LI86_21720.
Step 12: trans-Oct-2-enoyl-[acp] <=> Octanoyl-[acp]. Octanoyl-[acp] + NAD+ <=> trans-Oct-2-enoyl-[acp] + NADH + H+ (R04958, EC 1.3.1.9). Catalysed by enoyl-[acyl-carrier protein] reductase I: LI86_15540. Alternatively: Octanoyl-[acp] + NADP+ <=> trans-Oct-2-enoyl-[acp] + NADPH + H+ (R04959, EC 1.3.1.10). Catalysed by enoyl-[acyl-carrier protein] reductase I: LI86_15540.
Step 13: Octanoyl-[acp] + Malonyl-[acyl-carrier protein] <=> 3-Oxodecanoyl-[acp]. Octanoyl-[acp] + Malonyl-[acyl-carrier protein] <=> 3-Oxodecanoyl-[acp] + CO2 + Acyl-carrier protein (R04960, EC 2.3.1.179, 2.3.1.41). Catalysed by 3-oxoacyl-[acyl-carrier-protein] synthase I: LI86_07500; 3-oxoacyl-[acyl-carrier-protein] synthase II: LI86_12565, LI86_16605.
Step 14: 3-Oxodecanoyl-[acp] <=> (3R)-3-Hydroxydecanoyl-[acyl-carrier protein]. (3R)-3-Hydroxydecanoyl-[acyl-carrier protein] + NADP+ <=> 3-Oxodecanoyl-[acp] + NADPH (R04534, EC 1.1.1.100). Catalysed by 3-oxoacyl-[acyl-carrier protein] reductase: LI86_13010, fabG, LI86_19005, LI86_21360.
Step 15: (3R)-3-Hydroxydecanoyl-[acyl-carrier protein] <=> trans-Dec-2-enoyl-[acp]. (3R)-3-Hydroxydecanoyl-[acyl-carrier protein] <=> trans-Dec-2-enoyl-[acp] + H2O (R04535, EC 4.2.1.59). Catalysed by 3-hydroxyacyl-[acyl-carrier protein] dehydratase / trans-2-decenoyl-[acyl-carrier protein] isomerase: LI86_17135; 3-hydroxyacyl-[acyl-carrier-protein] dehydratase: LI86_21720.
Step 16: trans-Dec-2-enoyl-[acp] <=> Decanoyl-[acp]. Decanoyl-[acp] + NAD+ <=> trans-Dec-2-enoyl-[acp] + NADH + H+ (R04961, EC 1.3.1.9). Catalysed by enoyl-[acyl-carrier protein] reductase I: LI86_15540. Alternatively: Decanoyl-[acp] + NADP+ <=> trans-Dec-2-enoyl-[acp] + NADPH + H+ (R04962, EC 1.3.1.10). Catalysed by enoyl-[acyl-carrier protein] reductase I: LI86_15540.
Step 17: Decanoyl-[acp] + Malonyl-[acyl-carrier protein] <=> 3-Oxododecanoyl-[acp]. Decanoyl-[acp] + Malonyl-[acyl-carrier protein] <=> 3-Oxododecanoyl-[acp] + CO2 + Acyl-carrier protein (R04963, EC 2.3.1.179, 2.3.1.41). Catalysed by 3-oxoacyl-[acyl-carrier-protein] synthase I: LI86_07500; 3-oxoacyl-[acyl-carrier-protein] synthase II: LI86_12565, LI86_16605.
Step 18: 3-Oxododecanoyl-[acp] <=> (3R)-3-Hydroxydodecanoyl-[acyl-carrier protein]. (3R)-3-Hydroxydodecanoyl-[acyl-carrier protein] + NADP+ <=> 3-Oxododecanoyl-[acp] + NADPH + H+ (R04964, EC 1.1.1.100). Catalysed by 3-oxoacyl-[acyl-carrier protein] reductase: LI86_13010, fabG, LI86_19005, LI86_21360.
Step 19: (3R)-3-Hydroxydodecanoyl-[acyl-carrier protein] <=> trans-Dodec-2-enoyl-[acp]. (3R)-3-Hydroxydodecanoyl-[acyl-carrier protein] <=> trans-Dodec-2-enoyl-[acp] + H2O (R04965, EC 4.2.1.59). Catalysed by 3-hydroxyacyl-[acyl-carrier protein] dehydratase / trans-2-decenoyl-[acyl-carrier protein] isomerase: LI86_17135; 3-hydroxyacyl-[acyl-carrier-protein] dehydratase: LI86_21720.
Step 20: trans-Dodec-2-enoyl-[acp] <=> Dodecanoyl-[acyl-carrier protein]. Dodecanoyl-[acyl-carrier protein] + NAD+ <=> trans-Dodec-2-enoyl-[acp] + NADH + H+ (R04724, EC 1.3.1.9). Catalysed by enoyl-[acyl-carrier protein] reductase I: LI86_15540. Alternatively: Dodecanoyl-[acyl-carrier protein] + NADP+ <=> trans-Dodec-2-enoyl-[acp] + NADPH + H+ (R04725, EC 1.3.1.10). Catalysed by enoyl-[acyl-carrier protein] reductase I: LI86_15540.
Step 21: Dodecanoyl-[acyl-carrier protein] + Malonyl-[acyl-carrier protein] <=> 3-Oxotetradecanoyl-[acp]. Dodecanoyl-[acyl-carrier protein] + Malonyl-[acyl-carrier protein] <=> 3-Oxotetradecanoyl-[acp] + CO2 + Acyl-carrier protein (R04726, EC 2.3.1.179, 2.3.1.41). Catalysed by 3-oxoacyl-[acyl-carrier-protein] synthase I: LI86_07500; 3-oxoacyl-[acyl-carrier-protein] synthase II: LI86_12565, LI86_16605.
Step 22: 3-Oxotetradecanoyl-[acp] <=> (3R)-3-Hydroxytetradecanoyl-[acyl-carrier protein]. (3R)-3-Hydroxytetradecanoyl-[acyl-carrier protein] + NADP+ <=> 3-Oxotetradecanoyl-[acp] + NADPH + H+ (R04566, EC 1.1.1.100). Catalysed by 3-oxoacyl-[acyl-carrier protein] reductase: LI86_13010, fabG, LI86_19005, LI86_21360.
Step 23: (3R)-3-Hydroxytetradecanoyl-[acyl-carrier protein] <=> trans-Tetradec-2-enoyl-[acp]. (3R)-3-Hydroxytetradecanoyl-[acyl-carrier protein] <=> trans-Tetradec-2-enoyl-[acp] + H2O (R04568, EC 4.2.1.59). Catalysed by 3-hydroxyacyl-[acyl-carrier protein] dehydratase / trans-2-decenoyl-[acyl-carrier protein] isomerase: LI86_17135; 3-hydroxyacyl-[acyl-carrier-protein] dehydratase: LI86_21720.
Step 24: trans-Tetradec-2-enoyl-[acp] <=> Tetradecanoyl-[acp]. Tetradecanoyl-[acp] + NAD+ <=> trans-Tetradec-2-enoyl-[acp] + NADH + H+ (R04966, EC 1.3.1.9). Catalysed by enoyl-[acyl-carrier protein] reductase I: LI86_15540. Alternatively: Tetradecanoyl-[acp] + NADP+ <=> trans-Tetradec-2-enoyl-[acp] + NADPH + H+ (R04967, EC 1.3.1.10). Catalysed by enoyl-[acyl-carrier protein] reductase I: LI86_15540.
Step 25: Tetradecanoyl-[acp] + Malonyl-[acyl-carrier protein] <=> 3-Oxohexadecanoyl-[acp]. Tetradecanoyl-[acp] + Malonyl-[acyl-carrier protein] <=> 3-Oxohexadecanoyl-[acp] + CO2 + Acyl-carrier protein (R04968, EC 2.3.1.179, 2.3.1.41). Catalysed by 3-oxoacyl-[acyl-carrier-protein] synthase I: LI86_07500; 3-oxoacyl-[acyl-carrier-protein] synthase II: LI86_12565, LI86_16605.
Step 26: 3-Oxohexadecanoyl-[acp] <=> (3R)-3-Hydroxypalmitoyl-[acyl-carrier protein]. (3R)-3-Hydroxypalmitoyl-[acyl-carrier protein] + NADP+ <=> 3-Oxohexadecanoyl-[acp] + NADPH + H+ (R04543, EC 1.1.1.100). Catalysed by 3-oxoacyl-[acyl-carrier protein] reductase: LI86_13010, fabG, LI86_19005, LI86_21360.
Step 27: (3R)-3-Hydroxypalmitoyl-[acyl-carrier protein] <=> trans-Hexadec-2-enoyl-[acp]. (3R)-3-Hydroxypalmitoyl-[acyl-carrier protein] <=> trans-Hexadec-2-enoyl-[acp] + H2O (R04544, EC 4.2.1.59). Catalysed by 3-hydroxyacyl-[acyl-carrier protein] dehydratase / trans-2-decenoyl-[acyl-carrier protein] isomerase: LI86_17135; 3-hydroxyacyl-[acyl-carrier-protein] dehydratase: LI86_21720.
Step 28: trans-Hexadec-2-enoyl-[acp] <=> Hexadecanoyl-[acp]. Hexadecanoyl-[acp] + NAD+ <=> trans-Hexadec-2-enoyl-[acp] + NADH + H+ (R04969, EC 1.3.1.9). Catalysed by enoyl-[acyl-carrier protein] reductase I: LI86_15540. Alternatively: Hexadecanoyl-[acp] + NADP+ <=> trans-Hexadec-2-enoyl-[acp] + NADPH + H+ (R04970, EC 1.3.1.10). Catalysed by enoyl-[acyl-carrier protein] reductase I: LI86_15540.

Reaction sequence 2 (genes listed for only part of it)
Step 1: Palmitoyl-CoA <=> trans-Hexadec-2-enoyl-CoA. Palmitoyl-CoA + FAD <=> trans-Hexadec-2-enoyl-CoA + FADH2 (R01279, EC 1.3.99.-). Catalysed by acyl-CoA dehydrogenase: fadE (LI86_21510).
Step 2: trans-Hexadec-2-enoyl-CoA <=> (S)-3-Hydroxyhexadecanoyl-CoA. (S)-3-Hydroxyhexadecanoyl-CoA <=> trans-Hexadec-2-enoyl-CoA + H2O (R04738, EC 4.2.1.17). Catalysed by enoyl-CoA hydratase: LI86_14255; 3-hydroxyacyl-CoA dehydrogenase / enoyl-CoA hydratase / 3-hydroxybutyryl-CoA epimerase: fadJ (LI86_07450); 3-hydroxyacyl-CoA dehydrogenase / enoyl-CoA hydratase / 3-hydroxybutyryl-CoA epimerase / enoyl-CoA isomerase: fadB (LI86_25560).
Step 3: (S)-3-Hydroxyhexadecanoyl-CoA <=> 3-Oxopalmitoyl-CoA. (S)-3-Hydroxyhexadecanoyl-CoA + NAD+ <=> 3-Oxopalmitoyl-CoA + NADH + H+ (R04737, EC 1.1.1.35). Catalysed by 3-hydroxyacyl-CoA dehydrogenase / enoyl-CoA hydratase / 3-hydroxybutyryl-CoA epimerase: fadJ; 3-hydroxyacyl-CoA dehydrogenase / enoyl-CoA hydratase / 3-hydroxybutyryl-CoA epimerase / enoyl-CoA isomerase: fadB.
Step 4: 3-Oxopalmitoyl-CoA <=> Tetradecanoyl-CoA + Acetyl-CoA. Tetradecanoyl-CoA + Acetyl-CoA <=> CoA + 3-Oxopalmitoyl-CoA (R03991, EC 2.3.1.16). Catalysed by acetyl-CoA acyltransferase: fadI (LI86_07445), fadA (LI86_25565).
Step 5: Tetradecanoyl-CoA <=> trans-Tetradec-2-enoyl-CoA. Tetradecanoyl-CoA + FAD <=> trans-Tetradec-2-enoyl-CoA + FADH2 (R03990, EC 1.3.99.-). Catalysed by acyl-CoA dehydrogenase: fadE.
Step 6: trans-Tetradec-2-enoyl-CoA <=> (S)-3-Hydroxytetradecanoyl-CoA. (S)-3-Hydroxytetradecanoyl-CoA <=> trans-Tetradec-2-enoyl-CoA + H2O (R04740, EC 4.2.1.17). Catalysed by enoyl-CoA hydratase: LI86_14255; 3-hydroxyacyl-CoA dehydrogenase / enoyl-CoA hydratase / 3-hydroxybutyryl-CoA epimerase: fadJ; 3-hydroxyacyl-CoA dehydrogenase / enoyl-CoA hydratase / 3-hydroxybutyryl-CoA epimerase / enoyl-CoA isomerase: fadB.
Step 7: (S)-3-Hydroxytetradecanoyl-CoA <=> 3-Oxotetradecanoyl-CoA. (S)-3-Hydroxytetradecanoyl-CoA + NAD+ <=> 3-Oxotetradecanoyl-CoA + NADH (R04739, EC 1.1.1.35). Catalysed by 3-hydroxyacyl-CoA dehydrogenase / enoyl-CoA hydratase / 3-hydroxybutyryl-CoA epimerase: fadJ; 3-hydroxyacyl-CoA dehydrogenase / enoyl-CoA hydratase / 3-hydroxybutyryl-CoA epimerase / enoyl-CoA isomerase: fadB.
Step 8: 3-Oxotetradecanoyl-CoA <=> Lauroyl-CoA + Acetyl-CoA. Lauroyl-CoA + Acetyl-CoA <=> CoA + 3-Oxotetradecanoyl-CoA (R03858, EC 2.3.1.16). Catalysed by acetyl-CoA acyltransferase: fadI, fadA.
Step 9: Lauroyl-CoA <=> 2-trans-Dodecenoyl-CoA. Lauroyl-CoA + FAD <=> 2-trans-Dodecenoyl-CoA + FADH2 (R03857, EC 1.3.99.-). Catalysed by acyl-CoA dehydrogenase: fadE.
Step 10: 2-trans-Dodecenoyl-CoA <=> (S)-3-Hydroxydodecanoyl-CoA. (S)-3-Hydroxydodecanoyl-CoA <=> 2-trans-Dodecenoyl-CoA + H2O (R04170, EC 4.2.1.17). Catalysed by enoyl-CoA hydratase: LI86_14255; 3-hydroxyacyl-CoA dehydrogenase / enoyl-CoA hydratase / 3-hydroxybutyryl-CoA epimerase: fadJ; 3-hydroxyacyl-CoA dehydrogenase / enoyl-CoA hydratase / 3-hydroxybutyryl-CoA epimerase / enoyl-CoA isomerase: fadB.
Step 11: (S)-3-Hydroxydodecanoyl-CoA <=> 3-Oxododecanoyl-CoA. (S)-3-Hydroxydodecanoyl-CoA + NAD+ <=> 3-Oxododecanoyl-CoA + NADH + H+ (R04741, EC 1.1.1.35). Catalysed by 3-hydroxyacyl-CoA dehydrogenase / enoyl-CoA hydratase / 3-hydroxybutyryl-CoA epimerase: fadJ; 3-hydroxyacyl-CoA dehydrogenase / enoyl-CoA hydratase / 3-hydroxybutyryl-CoA epimerase / enoyl-CoA isomerase: fadB.
Step 12: 3-Oxododecanoyl-CoA <=> Decanoyl-CoA + Acetyl-CoA. Decanoyl-CoA + Acetyl-CoA <=> CoA + 3-Oxododecanoyl-CoA (R04742, EC 2.3.1.16). Catalysed by acetyl-CoA acyltransferase: fadI, fadA.
Step 13: Decanoyl-CoA <=> trans-Dec-2-enoyl-CoA. Decanoyl-CoA + FAD <=> trans-Dec-2-enoyl-CoA + FADH2 (R04754, EC 1.3.99.-). Catalysed by acyl-CoA dehydrogenase: fadE.
Step 14: trans-Dec-2-enoyl-CoA <=> (S)-Hydroxydecanoyl-CoA. (S)-Hydroxydecanoyl-CoA <=> trans-Dec-2-enoyl-CoA + H2O (R04744, EC 4.2.1.17). Catalysed by enoyl-CoA hydratase: LI86_14255; 3-hydroxyacyl-CoA dehydrogenase / enoyl-CoA hydratase / 3-hydroxybutyryl-CoA epimerase: fadJ; 3-hydroxyacyl-CoA dehydrogenase / enoyl-CoA hydratase / 3-hydroxybutyryl-CoA epimerase / enoyl-CoA isomerase: fadB.
Step 15: (S)-Hydroxydecanoyl-CoA <=> 3-Oxodecanoyl-CoA. Reaction R04743. No gene is listed for this step.
Step 16: 3-Oxodecanoyl-CoA <=> Octanoyl-CoA + Acetyl-CoA. Octanoyl-CoA + Acetyl-CoA <=> CoA + 3-Oxodecanoyl-CoA (R03778, EC 2.3.1.16). Catalysed by acetyl-CoA acyltransferase: fadI, fadA.
Step 17: Octanoyl-CoA <=> trans-Oct-2-enoyl-CoA. Octanoyl-CoA + FAD <=> trans-Oct-2-enoyl-CoA + FADH2 (R03777, EC 1.3.99.-). Catalysed by acyl-CoA dehydrogenase: fadE.
Step 18: trans-Oct-2-enoyl-CoA <=> (S)-3-Hydroxyoctanoyl-CoA. (S)-3-Hydroxyoctanoyl-CoA <=> trans-Oct-2-enoyl-CoA + H2O (R04746, EC 4.2.1.17). Catalysed by enoyl-CoA hydratase: LI86_14255; 3-hydroxyacyl-CoA dehydrogenase / enoyl-CoA hydratase / 3-hydroxybutyryl-CoA epimerase: fadJ; 3-hydroxyacyl-CoA dehydrogenase / enoyl-CoA hydratase / 3-hydroxybutyryl-CoA epimerase / enoyl-CoA isomerase: fadB.
Step 19: (S)-3-Hydroxyoctanoyl-CoA <=> 3-Oxooctanoyl-CoA. (S)-3-Hydroxyoctanoyl-CoA + NAD+ <=> 3-Oxooctanoyl-CoA + NADH + H+ (R04745, EC 1.1.1.35). Catalysed by 3-hydroxyacyl-CoA dehydrogenase / enoyl-CoA hydratase / 3-hydroxybutyryl-CoA epimerase: fadJ; 3-hydroxyacyl-CoA dehydrogenase / enoyl-CoA hydratase / 3-hydroxybutyryl-CoA epimerase / enoyl-CoA isomerase: fadB.
Step 20: 3-Oxooctanoyl-CoA <=> Hexanoyl-CoA + Acetyl-CoA. Hexanoyl-CoA + Acetyl-CoA <=> CoA + 3-Oxooctanoyl-CoA (R04747, EC 2.3.1.16). Catalysed by acetyl-CoA acyltransferase: fadI, fadA.
Step 21: Hexanoyl-CoA <=> trans-Hex-2-enoyl-CoA. Hexanoyl-CoA + FAD <=> trans-Hex-2-enoyl-CoA + FADH2 (R04751, EC 1.3.99.-). Catalysed by acyl-CoA dehydrogenase: fadE.
Step 22: trans-Hex-2-enoyl-CoA <=> (S)-Hydroxyhexanoyl-CoA. (S)-Hydroxyhexanoyl-CoA <=> trans-Hex-2-enoyl-CoA + H2O (R04749, EC 4.2.1.17). Catalysed by enoyl-CoA hydratase: LI86_14255; 3-hydroxyacyl-CoA dehydrogenase / enoyl-CoA hydratase / 3-hydroxybutyryl-CoA epimerase: fadJ; 3-hydroxyacyl-CoA dehydrogenase / enoyl-CoA hydratase / 3-hydroxybutyryl-CoA epimerase / enoyl-CoA isomerase: fadB.
Step 23: (S)-Hydroxyhexanoyl-CoA <=> 3-Oxohexanoyl-CoA. (S)-Hydroxyhexanoyl-CoA + NAD+ <=> 3-Oxohexanoyl-CoA + NADH + H+ (R04748, EC 1.1.1.35). Catalysed by 3-hydroxyacyl-CoA dehydrogenase / enoyl-CoA hydratase / 3-hydroxybutyryl-CoA epimerase: fadJ; 3-hydroxyacyl-CoA dehydrogenase / enoyl-CoA hydratase / 3-hydroxybutyryl-CoA epimerase / enoyl-CoA isomerase: fadB.
Step 24: 3-Oxohexanoyl-CoA <=> Butanoyl-CoA + Acetyl-CoA. Acetyl-CoA + Butanoyl-CoA <=> CoA + 3-Oxohexanoyl-CoA (R01177, EC 2.3.1.16, 2.3.1.9). Catalysed by acetyl-CoA C-acetyltransferase: LI86_04775, LI86_11100, LI86_13015; acetyl-CoA acyltransferase: fadI, fadA.
Step 25: Butanoyl-CoA <=> Crotonoyl-CoA. Butanoyl-CoA + FAD <=> FADH2 + Crotonoyl-CoA (R01175, EC 1.3.99.-). Catalysed by acyl-CoA dehydrogenase: fadE.
Step 26: Crotonoyl-CoA <=> (S)-3-Hydroxybutanoyl-CoA. (S)-3-Hydroxybutanoyl-CoA <=> Crotonoyl-CoA + H2O (R03026, EC 4.2.1.17). Catalysed by enoyl-CoA hydratase: LI86_14255; 3-hydroxyacyl-CoA dehydrogenase / enoyl-CoA hydratase / 3-hydroxybutyryl-CoA epimerase: fadJ; 3-hydroxyacyl-CoA dehydrogenase / enoyl-CoA hydratase / 3-hydroxybutyryl-CoA epimerase / enoyl-CoA isomerase: fadB.
Step 27: (S)-3-Hydroxybutanoyl-CoA <=> Acetoacetyl-CoA. (S)-3-Hydroxybutanoyl-CoA + NAD+ <=> Acetoacetyl-CoA + NADH + H+ (R01975, EC 1.1.1.35). Catalysed by 3-hydroxyacyl-CoA dehydrogenase / enoyl-CoA hydratase / 3-hydroxybutyryl-CoA epimerase: fadJ; 3-hydroxyacyl-CoA dehydrogenase / enoyl-CoA hydratase / 3-hydroxybutyryl-CoA epimerase / enoyl-CoA isomerase: fadB.
Step 28: Acetoacetyl-CoA <=> Acetyl-CoA. 2 Acetyl-CoA <=> CoA + Acetoacetyl-CoA (R00238, EC 2.3.1.16, 2.3.1.9). Catalysed by acetyl-CoA C-acetyltransferase: LI86_04775, LI86_11100, LI86_13015; acetyl-CoA acyltransferase: fadI, fadA.

Reaction sequence 3 (genes listed for only part of it)
Step 1: GTP <=> Formamidopyrimidine nucleoside triphosphate. GTP + H2O <=> Formamidopyrimidine nucleoside triphosphate (R00428, EC 3.5.4.16). Catalysed by GTP cyclohydrolase IA: folE (LI86_08140).
Step 2: Formamidopyrimidine nucleoside triphosphate <=> 2,5-Diaminopyrimidine nucleoside triphosphate. Formamidopyrimidine nucleoside triphosphate + H2O <=> 2,5-Diaminopyrimidine nucleoside triphosphate + Formate (R05046, EC 3.5.4.16). Catalysed by GTP cyclohydrolase IA: folE.
Step 3: 2,5-Diaminopyrimidine nucleoside triphosphate <=> 2,5-Diamino-6-(5'-triphosphoryl-3',4'-trihydroxy-2'-oxopentyl)-amino-4-oxopyrimidine (R05048, EC 3.5.4.16). Catalysed by GTP cyclohydrolase IA: folE.
Step 4: 2,5-Diamino-6-(5'-triphosphoryl-3',4'-trihydroxy-2'-oxopentyl)-amino-4-oxopyrimidine <=> 7,8-Dihydroneopterin 3'-triphosphate. 7,8-Dihydroneopterin 3'-triphosphate + H2O <=> 2,5-Diamino-6-(5'-triphosphoryl-3',4'-trihydroxy-2'-oxopentyl)-amino-4-oxopyrimidine (R04639, EC 3.5.4.16). Catalysed by GTP cyclohydrolase IA: folE.
Step 5: 7,8-Dihydroneopterin 3'-triphosphate <=> Dihydroneopterin phosphate. 7,8-Dihydroneopterin 3'-triphosphate + H2O <=> Dihydroneopterin phosphate + Diphosphate (R04638, EC 3.6.1.67). Catalysed by dihydroneopterin triphosphate diphosphatase: nudB (LI86_09360).
Step 6: Dihydroneopterin phosphate <=> 7,8-Dihydroneopterin. Reaction R04621. No gene is listed for this step.
  Alternative to steps 5-6: 7,8-Dihydroneopterin 3'-triphosphate <=> 7,8-Dihydroneopterin. 7,8-Dihydroneopterin 3'-triphosphate + 3 H2O <=> 7,8-Dihydroneopterin + 3 Orthophosphate (R04620, EC 3.1.3.1). Catalysed by alkaline phosphatase: LI86_20980.
Step 7: 7,8-Dihydroneopterin <=> 6-(Hydroxymethyl)-7,8-dihydropterin. 7,8-Dihydroneopterin <=> Glycolaldehyde + 6-(Hydroxymethyl)-7,8-dihydropterin (R03504, EC 4.1.2.25). Catalysed by 7,8-dihydroneopterin aldolase/epimerase/oxygenase: folB (LI86_03465).
Step 8: 6-(Hydroxymethyl)-7,8-dihydropterin <=> 6-Hydroxymethyl-7,8-dihydropterin diphosphate. ATP + 6-(Hydroxymethyl)-7,8-dihydropterin <=> AMP + 6-Hydroxymethyl-7,8-dihydropterin diphosphate (R03503, EC 2.7.6.3). Catalysed by 2-amino-4-hydroxy-6-hydroxymethyldihydropteridine diphosphokinase: LI86_21995.
Step 9: From the product of step 7: 6-(Hydroxymethyl)-7,8-dihydropterin <=> Dihydropteroate. 6-(Hydroxymethyl)-7,8-dihydropterin + 4-Aminobenzoate <=> Dihydropteroate + H2O (R03066, EC 2.5.1.15). Catalysed by dihydropteroate synthase: folP (LI86_02785); dihydropteroate synthase type 1: LI86_15190, LI86_26850.
Step 10: From the product of step 8: 6-Hydroxymethyl-7,8-dihydropterin diphosphate <=> Dihydropteroate. 6-Hydroxymethyl-7,8-dihydropterin diphosphate + 4-Aminobenzoate <=> Diphosphate + Dihydropteroate (R03067, EC 2.5.1.15). Catalysed by dihydropteroate synthase: folP; dihydropteroate synthase type 1: LI86_15190, LI86_26850.
Step 11: Dihydropteroate <=> Dihydrofolate. ATP + Dihydropteroate + L-Glutamate <=> ADP + Orthophosphate + Dihydrofolate (R02237, EC 6.3.2.12, 6.3.2.17). Catalysed by dihydrofolate synthase / folylpolyglutamate synthase: LI86_07540.
Step 12: Dihydrofolate <=> Tetrahydrofolate. Tetrahydrofolate + NAD+ <=> Dihydrofolate + NADH + H+ (R00936, EC 1.5.1.3). Catalysed by dihydrofolate reductase: folA (LI86_22535); dihydromonapterin reductase / dihydrofolate reductase: LI86_14000; dihydrofolate reductase (trimethoprim resistance protein): LI86_26830. Alternatively: Tetrahydrofolate + NADP+ <=> Dihydrofolate + NADPH + H+ (R00939, EC 1.5.1.3). Catalysed by dihydrofolate reductase: folA; dihydromonapterin reductase / dihydrofolate reductase: LI86_14000; dihydrofolate reductase (trimethoprim resistance protein): LI86_26830.

Reaction sequence 4
Step 1: Acetyl-CoA + Oxaloacetate <=> Citrate. Citrate + CoA <=> Acetyl-CoA + H2O + Oxaloacetate (R00351, EC 2.3.3.1). Catalysed by citrate synthase: gltA (LI86_18435), gltA (LI86_19785).
Step 2: Citrate <=> Isocitrate. Citrate <=> cis-Aconitate + H2O (R01325, EC 4.2.1.3). Catalysed by aconitate hydratase: LI86_15610; aconitate hydratase 2 / 2-methylisocitrate dehydratase: LI86_22105. Then: Isocitrate <=> cis-Aconitate + H2O (R01900, EC 4.2.1.3). Catalysed by aconitate hydratase: LI86_15610; aconitate hydratase 2 / 2-methylisocitrate dehydratase: LI86_22105. Alternatively: Citrate <=> Isocitrate (R01324, EC 4.2.1.3). Catalysed by aconitate hydratase: LI86_15610; aconitate hydratase 2 / 2-methylisocitrate dehydratase: LI86_22105.
Step 3: Isocitrate <=> 2-Oxoglutarate. Isocitrate + NADP+ <=> Oxalosuccinate + NADPH + H+ (R01899, EC 1.1.1.42). Catalysed by isocitrate dehydrogenase: LI86_16375. Then: Oxalosuccinate <=> 2-Oxoglutarate + CO2 (R00268, EC 1.1.1.42). Catalysed by isocitrate dehydrogenase: LI86_16375. Alternatively: Isocitrate + NADP+ <=> 2-Oxoglutarate + CO2 + NADPH + H+ (R00267, EC 1.1.1.42). Catalysed by isocitrate dehydrogenase: LI86_16375.
Step 4: 2-Oxoglutarate + Enzyme N6-(lipoyl)lysine => [Dihydrolipoyllysine-residue succinyltransferase] S-succinyldihydrolipoyllysine. 2-Oxoglutarate + Thiamin diphosphate <=> 3-Carboxy-1-hydroxypropyl-ThPP + CO2 (R00621, EC 1.2.4.2). Catalysed by 2-oxoglutarate dehydrogenase E1 component: LI86_18410. Then: 3-Carboxy-1-hydroxypropyl-ThPP + Enzyme N6-(lipoyl)lysine <=> [Dihydrolipoyllysine-residue succinyltransferase] S-succinyldihydrolipoyllysine + Thiamin diphosphate (R03316, EC 1.2.4.2). Catalysed by 2-oxoglutarate dehydrogenase E1 component: LI86_18410. Alternatively: 2-Oxoglutarate + Enzyme N6-(lipoyl)lysine <=> [Dihydrolipoyllysine-residue succinyltransferase] S-succinyldihydrolipoyllysine + CO2 (R01700, EC 1.2.4.2). Catalysed by 2-oxoglutarate dehydrogenase E1 component: LI86_18410.
Step 5: [Dihydrolipoyllysine-residue succinyltransferase] S-succinyldihydrolipoyllysine => Succinyl-CoA + Enzyme N6-(dihydrolipoyl)lysine. Succinyl-CoA + Enzyme N6-(dihydrolipoyl)lysine <=> CoA + [Dihydrolipoyllysine-residue succinyltransferase] S-succinyldihydrolipoyllysine (R02570, EC 2.3.1.61). Catalysed by 2-oxoglutarate dehydrogenase E2 component (dihydrolipoamide succinyltransferase): LI86_18405.
Step 6: Enzyme N6-(dihydrolipoyl)lysine <=> Enzyme N6-(lipoyl)lysine. Enzyme N6-(dihydrolipoyl)lysine + NAD+ <=> Enzyme N6-(lipoyl)lysine + NADH + H+ (R07618, EC 1.8.1.4). Catalysed by dihydrolipoyl dehydrogenase: LI86_21335, LI86_22130.
Step 7: Succinyl-CoA <=> Succinate. ATP + Succinate + CoA <=> ADP + Orthophosphate + Succinyl-CoA (R00405, EC 6.2.1.5). Catalysed by succinyl-CoA synthetase alpha subunit: LI86_18395; succinyl-CoA synthetase beta subunit: sucC (LI86_18400).
Step 8: Succinate <=> Fumarate. Quinone + Succinate <=> Hydroquinone + Fumarate (R02164, EC 1.3.5.1). Catalysed by succinate dehydrogenase flavoprotein subunit: sdhA (LI86_18420); succinate dehydrogenase iron-sulfur subunit: sdhB (LI86_18415); succinate dehydrogenase cytochrome b subunit: sdhC (LI86_18430); succinate dehydrogenase membrane anchor subunit: sdhD (LI86_18425); succinate dehydrogenase flavoprotein subunit: LI86_24385; succinate dehydrogenase iron-sulfur subunit: LI86_24390; succinate dehydrogenase subunit C: LI86_24395; succinate dehydrogenase subunit D: LI86_24400.
Step 9: Fumarate <=> (S)-Malate. (S)-Malate <=> Fumarate + H2O (R01082, EC 4.2.1.2). Catalysed by fumarate hydratase D: LI86_10720; fumarate hydratase, class I: LI86_13870, LI86_14035; fumarate hydratase, class II: fumC (LI86_14030).
Step 10: (S)-Malate <=> Oxaloacetate. (S)-Malate + NAD+ <=> Oxaloacetate + NADH + H+ (R00342, EC 1.1.1.37). Catalysed by malate dehydrogenase: LI86_02540. Alternatively: (S)-Malate + Quinone <=> Oxaloacetate + Hydroquinone (R00361, EC 1.1.5.4). Catalysed by malate dehydrogenase (quinone): LI86_07945, LI86_13825.

Reaction sequence 5
Step 1: 5-Phospho-alpha-D-ribose 1-diphosphate + L-Glutamine <=> 5-Phosphoribosylamine. 5-Phosphoribosylamine + Diphosphate + L-Glutamate <=> L-Glutamine + 5-Phospho-alpha-D-ribose 1-diphosphate + H2O (R01072, EC 2.4.2.14). Catalysed by amidophosphoribosyltransferase: LI86_07555.
Step 2: 5-Phosphoribosylamine <=> 5'-Phosphoribosylglycinamide. ATP + 5-Phosphoribosylamine + Glycine <=> ADP + Orthophosphate + 5'-Phosphoribosylglycinamide (R04144, EC 6.3.4.13). Catalysed by phosphoribosylamine---glycine ligase: LI86_25320.
Step 3: 5'-Phosphoribosylglycinamide <=> 5'-Phosphoribosyl-N-formylglycinamide. 10-Formyltetrahydrofolate + 5'-Phosphoribosylglycinamide <=> Tetrahydrofolate + 5'-Phosphoribosyl-N-formylglycinamide (R04325, EC 2.1.2.2). Catalysed by phosphoribosylglycinamide formyltransferase 1: purN (LI86_06905). Alternatively: Formate + ATP + 5'-Phosphoribosylglycinamide <=> ADP + Orthophosphate + 5'-Phosphoribosyl-N-formylglycinamide (R06974, EC 6.3.1.21). Catalysed by phosphoribosylglycinamide formyltransferase 2: LI86_09440.
Step 4: 5'-Phosphoribosyl-N-formylglycinamide <=> 2-(Formamido)-N1-(5'-phosphoribosyl)acetamidine. ATP + 5'-Phosphoribosyl-N-formylglycinamide + L-Glutamine + H2O <=> ADP + Orthophosphate + 2-(Formamido)-N1-(5'-phosphoribosyl)acetamidine + L-Glutamate (R04463, EC 6.3.5.3). Catalysed by phosphoribosylformylglycinamidine synthase: LI86_06635.
Step 5: 2-(Formamido)-N1-(5'-phosphoribosyl)acetamidine <=> Aminoimidazole ribotide. ATP + 2-(Formamido)-N1-(5'-phosphoribosyl)acetamidine <=> ADP + Orthophosphate + Aminoimidazole ribotide (R04208, EC 6.3.3.1). Catalysed by phosphoribosylformylglycinamidine cyclo-ligase: LI86_06910.
Step 6: Aminoimidazole ribotide <=> 5-Carboxyamino-1-(5-phospho-D-ribosyl)imidazole. ATP + Aminoimidazole ribotide + HCO3- <=> ADP + Orthophosphate + 5-Carboxyamino-1-(5-phospho-D-ribosyl)imidazole (R07404, EC 6.3.4.18). Catalysed by 5-(carboxyamino)imidazole ribonucleotide synthase: LI86_20195.
Step 7: 5-Carboxyamino-1-(5-phospho-D-ribosyl)imidazole <=> 1-(5-Phospho-D-ribosyl)-5-amino-4-imidazolecarboxylate (R07405, EC 5.4.99.18). Catalysed by 5-(carboxyamino)imidazole ribonucleotide mutase: purE (LI86_20190).

Name of this pathway: Metabolic pathways - Klebsiella pneumoniae 34618
KEGG pathway kpnu01100
Class: Pathway map
